Pantothenate and CoA biosynthesis in Sulfolobus solfataricus (strain 98/2)
Subsystem of Path2Models BMID000000142834, a genome-scale metabolic model of Sulfolobus solfataricus (strain 98/2). It holds 9 reactions and 9 genes.
The model assigns no subsystems; reactions are grouped by the KEGG pathway of their KEGG reaction, so a group may be only a fragment of its pathway. Arrows are two-way because the pipeline did not curate directions.

- H(+) + 2 pyruvate <=> CO(2) + 2-acetyllactate in the intracellular. pyruvate:pyruvate acetaldehydetransferase (decarboxylating) (EC 2.2.1.6, 4.1.3.18), encoded by Ssol_0947 or Ssol_1643.
- H(+) + 2-acetyllactate + NADPH <=> NADP(+) + 2,3-dihydroxy-3-methylbutanoate in the intracellular. 2,3-Dihydroxy-3-methylbutanoate:NADP+ oxidoreductase (isomerizing) (EC 1.1.1.86), encoded by Ssol_1641 or Ssol_2748.
- 2,3-dihydroxy-3-methylbutanoate <=> H2O + 3-methyl-2-oxobutanoate in the intracellular. 2,3-Dihydroxy-3-methylbutanoate hydro-lyase (EC 4.2.1.9), encoded by Ssol_0848.
- (6R)-5,10-methylenetetrahydrofolate + H2O + 3-methyl-2-oxobutanoate <=> (6S)-5,6,7,8-tetrahydrofolate + 2-dehydropantoate in the intracellular. 5,10-Methylenetetrahydrofolate:3-methyl-2-oxobutanoate hydroxymethyltransferase (EC 2.1.2.11), encoded by Ssol_0206.
- H(+) + N-[(R)-4-phosphonatopantothenoyl]-L-cysteinate <=> CO(2) + D-pantetheine 4'-phosphate in the intracellular. N-[(R)-4'-Phosphopantothenoyl]-L-cysteine carboxy-lyase (EC 4.1.1.36), encoded by Ssol_1189.
- H(+) + diphosphate(3-) + AMP + N-[(R)-4-phosphonatopantothenoyl]-L-cysteinate <=> ATP + (R)-4'-phosphopantothenate + L-cysteine zwitterion in the intracellular. (R)-4'-Phosphopantothenate:L-cysteine ligase (EC 6.3.2.5), encoded by Ssol_1189.
- (R)-4'-phosphopantothenate + L-cysteine zwitterion + CTP(3-) <=> H(+) + diphosphate(3-) + CMP + N-[(R)-4-phosphonatopantothenoyl]-L-cysteinate in the intracellular. (R)-4'-Phosphopantothenate:L-cysteine ligase (EC 6.3.2.5), encoded by Ssol_1189.
- H(+) + diphosphate(3-) + AMP + (R)-4'-phosphopantothenate <=> beta-alanine zwitterion + (R)-4-phosphonatopantoate + ATP in the intracellular. (R)-4-phosphopantoate:beta-alanine ligase (AMP-forming) (EC 6.3.2.36), encoded by Ssol_0205.
- H(+) + (R)-4-phosphonatopantoate + ADP <=> ATP + (R)-pantoate in the intracellular. ATP:(R)-pantoate 4-phosphotransferase (EC 2.7.1.169), encoded by Ssol_0204.

Genes: Ssol_0848, Ssol_0947, Ssol_1643, Ssol_1189, Ssol_0206, Ssol_1641, Ssol_2748, Ssol_0205, Ssol_0204